Andres (Talon-Jost/SynCom): NADH to fumarate electron transfer
Organism: an organism or community that the file does not name
6 reactions and 3 genes.

reaction | equation | compartment | EC | gene rule | PMID
fumarate reductase | Fumarate + Menaquinol 8 → Succinate + Menaquinone 8 | cytosol | 1.3.5.1 | gnl_DSMZ_unitig_0_quiver_consensus_1882516_1882881 or gnl_DSMZ_unitig_0_quiver_consensus_1882894_1884657 or gnl_DSMZ_unitig_0_quiver_consensus_1884676_1885365 | -
fumarate reductase complex (i.e. FRD, involved in anaerobic respiration, repressed in aerobic respiration) | Succinate + Ubiquinone-8 → Fumarate + Ubiquinol-8 | cytosol | 1.3.5.1 | gnl_DSMZ_unitig_0_quiver_consensus_1882516_1882881 or gnl_DSMZ_unitig_0_quiver_consensus_1882894_1884657 or gnl_DSMZ_unitig_0_quiver_consensus_1884676_1885365 | -
fumarate reductase | Fumarate + 2-Demethylmenaquinol 8 → Succinate + 2-Demethylmenaquinone 8 | cytosol | 1.3.5.1 | gnl_DSMZ_unitig_0_quiver_consensus_1882516_1882881 or gnl_DSMZ_unitig_0_quiver_consensus_1882894_1884657 or gnl_DSMZ_unitig_0_quiver_consensus_1884676_1885365 | -
Succinic dehydrogenase | Succinate + Ubiquinone-6 → Fumarate + Ubiquinol-6 | cytosol | 1.3.5.1 | gnl_DSMZ_unitig_0_quiver_consensus_1882516_1882881 or gnl_DSMZ_unitig_0_quiver_consensus_1882894_1884657 or gnl_DSMZ_unitig_0_quiver_consensus_1884676_1885365 | -
succinate dehydrogenase (menaquinol 7:0 proton) | Fumarate [cytosol] + mql7 [extracellular space] ⇌ Succinate [cytosol] + Menaquinone 7 [extracellular space] | several | 1.3.5.1 | gnl_DSMZ_unitig_0_quiver_consensus_1882516_1882881 or gnl_DSMZ_unitig_0_quiver_consensus_1882894_1884657 or gnl_DSMZ_unitig_0_quiver_consensus_1884676_1885365 | -
succinate dehydrogenase (methylmenaquinol 7: 0proton) | Fumarate [cytosol] + methymenaquinol 7 [extracellular space] → Succinate [cytosol] + methylmenaquinone 7 [extracellular space] | several | 1.3.5.1 | gnl_DSMZ_unitig_0_quiver_consensus_1882516_1882881 or gnl_DSMZ_unitig_0_quiver_consensus_1882894_1884657 or gnl_DSMZ_unitig_0_quiver_consensus_1884676_1885365 | -